Nucleotide Metabolism in an organism or community that the file does not name
Subsystem of iHQW-TK_v2 (1) (AlCenme1/SM-GSMM-H.walsbyi), a genome-scale metabolic model of an organism or community that the file does not name. It holds 16 reactions and 6 genes.
The model file names no subsystems; reactions are grouped by the subsystem or pathway that their identifiers have in BiGG, VMH, KEGG or MetaCyc, so a group may be only a fragment of its pathway.

- AMP + Inorganic triphosphate <-> ADP + Diphosphate in the cytosol. Adenylate kinase (Inorganic triphosphate) (EC 2.7.4.3, 2.7.1.1), encoded by adk1.
- AMP + Inorganic triphosphate <-> ADP + Diphosphate in the cytosol. Adenylate kinase (Inorganic triphosphate) (EC 2.7.1.1), encoded by adk1.
- ATP + Ammonium + UTP -> ADP + CTP + 2 H+ + Phosphate in the cytosol. CTP synthase  NH3 (EC 6.3.4.2, 4.1.1.1), encoded by pyrG.
- (S)-Dihydroorotate + NAD+ -> H+ + NADH + Orotate in the cytosol. Dihydoorotic acid dehydrogenase NAD (EC 1.1.1.1), encoded by pyrD.
- 5-Methylcytosine + H2O + H+ -> Ammonium + Thymine in the cytosol. 5-Methylcytosine aminohydrolase (EC 3.5.4.1, 3.1.1.1), encoded by unknown_gene.
- Adenosine + Phosphate <-> Adenine + Alpha-D-Ribose 1-phosphate in the cytosol. Purine-nucleoside phosphorylase (Adenosine), encoded by udp1.
- Deoxyadenosine + Phosphate <-> 2-Deoxy-D-ribose 1-phosphate + Adenine in the cytosol. Purine-nucleoside phosphorylase (Deoxyadenosine), encoded by udp1.
- Deoxyuridine + Phosphate <-> 2-Deoxy-D-ribose 1-phosphate + Uracil in the cytosol. Deoxyuridine phosphorylase, encoded by udp1.
- Deoxyguanosine + Phosphate <-> 2-Deoxy-D-ribose 1-phosphate + Guanine in the cytosol. Purine-nucleoside phosphorylase (Deoxyguanosine), encoded by udp1.
- Deoxyinosine + Phosphate <-> 2-Deoxy-D-ribose 1-phosphate + Hypoxanthine in the cytosol. Purine-nucleoside phosphorylase (Deoxyinosine), encoded by udp1.
- Inosine + Phosphate <-> Hypoxanthine + Alpha-D-Ribose 1-phosphate in the cytosol. Purine-nucleoside phosphorylase (Inosine), encoded by udp1.
- Phosphate + Xanthosine <-> Alpha-D-Ribose 1-phosphate + Xanthine in the cytosol. Purine-nucleoside phosphorylase (Xanthosine), encoded by udp1.
- Guanosine + Phosphate -> Guanine + Alpha-D-Ribose 1-phosphate in the cytosol. Purine-nucleoside phosphorylase (Guanosine), encoded by udp1.
- ATP + Thymidine -> ADP + DTMP + H+ in the cytosol. Thymidine kinase (ATP:thymidine) (EC 2.7.1.1), encoded by tdk.
- ATP + Deoxyuridine -> ADP + DUMP + H+ in the cytosol. Deoxyuridine kinase (ATP:Deoxyuridine) (EC 2.7.1.1), encoded by tdk.
- DUMP + H2O -> Deoxyuridine + Phosphate in the cytosol. 5'-nucleotidase (dUMP), encoded by tdk.

Genes: adk1, pyrG, pyrD, tdk, udp1, unknown_gene